Biosynthesis of cofactors - Spiroplasma sp. NBRC 100390
KEGG pathway sprn01240
Organism: Spiroplasma sp. NBRC 100390 (Prokaryotes > Bacteria > Mycoplasmatota > Spiroplasma)
Genes are placed on KEGG's reference pathway by orthology. The organism may not use every step.
Class: Pathway map

[Coenzyme A biosynthesis, pantothenate => CoA (module M00120, complete in this genome)]
(1) Pantothenate => D-4'-Phosphopantothenate. ATP + Pantothenate <=> ADP + D-4'-Phosphopantothenate (R03018, EC 2.7.1.33). Catalysed by type III pantothenate kinase: coaX (S100390_v1c06540).
(2) D-4'-Phosphopantothenate => (R)-4'-Phosphopantothenoyl-L-cysteine. CTP + D-4'-Phosphopantothenate + L-Cysteine <=> CMP + Diphosphate + (R)-4'-Phosphopantothenoyl-L-cysteine (R04231, EC 6.3.2.5). Catalysed by phosphopantothenoylcysteine decarboxylase / phosphopantothenate---cysteine ligase: dfp (S100390_v1c06550).
(3) (R)-4'-Phosphopantothenoyl-L-cysteine => Pantetheine 4'-phosphate. (R)-4'-Phosphopantothenoyl-L-cysteine <=> Pantetheine 4'-phosphate + CO2 (R03269, EC 4.1.1.36). Catalysed by phosphopantothenoylcysteine decarboxylase / phosphopantothenate---cysteine ligase: dfp.
(4) Pantetheine 4'-phosphate => Dephospho-CoA. ATP + Pantetheine 4'-phosphate <=> Diphosphate + Dephospho-CoA (R03035, EC 2.7.7.3). Catalysed by pantetheine-phosphate adenylyltransferase: coaD (S100390_v1c01890).
(5) Dephospho-CoA => CoA. ATP + Dephospho-CoA <=> ADP + CoA (R00130, EC 2.7.1.24). Catalysed by dephospho-CoA kinase: coaE (S100390_v1c08160).

[C1-unit interconversion, prokaryotes (module M00140, complete in this genome)]
(1) Tetrahydrofolate => 5,10-Methylenetetrahydrofolate. 5,10-Methylenetetrahydrofolate + Glycine + H2O <=> Tetrahydrofolate + L-Serine (R00945, EC 2.1.2.1). Catalysed by glycine hydroxymethyltransferase: glyA (S100390_v1c09990).
(2) 5,10-Methylenetetrahydrofolate <=> 5,10-Methenyltetrahydrofolate. 5,10-Methylenetetrahydrofolate + NADP+ <=> 5,10-Methenyltetrahydrofolate + NADPH (R01220, EC 1.5.1.5). Catalysed by methylenetetrahydrofolate dehydrogenase (NADP+) / methenyltetrahydrofolate cyclohydrolase: folD (S100390_v1c06600).
(3) 5,10-Methenyltetrahydrofolate <=> 10-Formyltetrahydrofolate. 5,10-Methenyltetrahydrofolate + H2O <=> 10-Formyltetrahydrofolate + H+ (R01655, EC 3.5.4.9). Catalysed by methylenetetrahydrofolate dehydrogenase (NADP+) / methenyltetrahydrofolate cyclohydrolase: folD.
(4) 10-Formyltetrahydrofolate => Tetrahydrofolate. Tetrahydrofolate + Formate + ATP <=> ADP + Orthophosphate + 10-Formyltetrahydrofolate (R00943, EC 6.3.4.3). Catalysed by formate--tetrahydrofolate ligase: fhs (S100390_v1c06580).

[De novo pyrimidine biosynthesis, glutamine (+ PRPP) => UMP (module M00051, partly present)]
(1) L-Glutamine => Carbamoyl phosphate. Reaction R00575. No gene is listed for this step.
(2) Carbamoyl phosphate => N-Carbamoyl-L-aspartate. Carbamoyl phosphate + L-Aspartate <=> Orthophosphate + N-Carbamoyl-L-aspartate (R01397, EC 2.1.3.2). Catalysed by aspartate carbamoyltransferase catalytic subunit: pyrB (S100390_v1c06880).
(3) N-Carbamoyl-L-aspartate => (S)-Dihydroorotate. (S)-Dihydroorotate + H2O <=> N-Carbamoyl-L-aspartate (R01993, EC 3.5.2.3). Catalysed by dihydroorotase: pyrC (S100390_v1c06870).
(4) (S)-Dihydroorotate => Orotate. (S)-Dihydroorotate + NAD+ <=> Orotate + H+ + NADH (R01869, EC 1.3.1.14). Catalysed by dihydroorotate dehydrogenase electron transfer subunit: pyrK (S100390_v1c06860); dihydroorotate dehydrogenase (NAD+) catalytic subunit: pyrD (S100390_v1c06850).
(5) Orotate + 5-Phospho-alpha-D-ribose 1-diphosphate => Orotidine 5'-phosphate. Orotidine 5'-phosphate + Diphosphate <=> Orotate + 5-Phospho-alpha-D-ribose 1-diphosphate (R01870, EC 2.4.2.10). Catalysed by orotate phosphoribosyltransferase: pyrE (S100390_v1c06830).
(6) Orotidine 5'-phosphate => UMP. Orotidine 5'-phosphate <=> UMP + CO2 (R00965, EC 4.1.1.23). Catalysed by orotidine-5'-phosphate decarboxylase: pyrF (S100390_v1c06840).

[Adenine ribonucleotide biosynthesis, IMP => ADP,ATP (module M00049, partly present)]
(1) IMP => N6-(1,2-Dicarboxyethyl)-AMP. GTP + IMP + L-Aspartate <=> GDP + Orthophosphate + N6-(1,2-Dicarboxyethyl)-AMP (R01135, EC 6.3.4.4). Catalysed by adenylosuccinate synthase: purA (S100390_v1c01700).
(2) N6-(1,2-Dicarboxyethyl)-AMP => AMP. N6-(1,2-Dicarboxyethyl)-AMP <=> Fumarate + AMP (R01083, EC 4.3.2.2). Catalysed by adenylosuccinate lyase: purB (S100390_v1c01710).
(3) AMP => ADP. ATP + AMP <=> 2 ADP (R00127, EC 2.7.4.3). Catalysed by adenylate kinase: adk (S100390_v1c02250).
(4) ADP => ATP. Reaction R00331. No gene is listed for this step.

[Pyrimidine ribonucleotide biosynthesis, UMP => UDP/UTP,CDP/CTP (module M00052, partly present)]
(1) UMP <=> UDP. ATP + UMP <=> ADP + UDP (R00158, EC 2.7.4.22). Catalysed by uridylate kinase: pyrH (S100390_v1c03330).
(2) UDP <=> UTP. Reaction R00156. No gene is listed for this step.
(3) UTP => CTP. ATP + UTP + Ammonia <=> ADP + Orthophosphate + CTP (R00571, EC 6.3.4.2). Catalysed by CTP synthase: pyrG (S100390_v1c01690). Alternatively: ATP + UTP + L-Glutamine + H2O <=> ADP + Orthophosphate + CTP + L-Glutamate (R00573, EC 6.3.4.2). Catalysed by CTP synthase: pyrG.
(4) CTP <=> CDP. Reaction R00570. No gene is listed for this step.

[Further reactions]
* L-Glutamate => L-Glutamyl-tRNA(Glu). tRNA(Glu) + L-Glutamate + ATP <=> L-Glutamyl-tRNA(Glu) + Diphosphate + AMP (R05578, EC 6.1.1.24). Catalysed by nondiscriminating glutamyl-tRNA synthetase: gltX (S100390_v1c01660).
* 5-Amino-6-(5'-phospho-D-ribitylamino)uracil => 5-Amino-6-(1-D-ribitylamino)uracil. 5-Amino-6-(5'-phospho-D-ribitylamino)uracil + H2O <=> 5-Amino-6-(1-D-ribitylamino)uracil + Orthophosphate (R07280, EC 3.1.3.104). Catalysed by 5-amino-6-(5-phospho-D-ribitylamino)uracil phosphatase: S100390_v1c02950, S100390_v1c09140.
* Riboflavin => FMN. ATP + Riboflavin <=> ADP + FMN (R00549, EC 2.7.1.26). Catalysed by riboflavin kinase / FMN adenylyltransferase: ribC (S100390_v1c06520).
* FMN => FAD. ATP + FMN <=> Diphosphate + FAD (R00161, EC 2.7.7.2). Catalysed by riboflavin kinase / FMN adenylyltransferase: ribC.
* Adenylyl-[sulfur-carrier protein] => Thiocarboxy-[sulfur-carrier protein]. [Enzyme]-S-sulfanylcysteine + Adenylyl-[sulfur-carrier protein] + Reduced acceptor <=> AMP + Thiocarboxy-[sulfur-carrier protein] + [Enzyme]-cysteine + Acceptor (R07461, EC 2.8.1.4). Catalysed by tRNA uracil 4-sulfurtransferase: thiI (S100390_v1c08410).
* Cob(II)yrinate a,c diamide => Adenosyl cobyrinate a,c diamide. 2 ATP + 2 Cob(II)yrinate a,c diamide + [Reduced NADPH---hemoprotein reductase] <=> 2 Triphosphate + 2 Adenosyl cobyrinate a,c diamide + [Oxidized NADPH---hemoprotein reductase] (R12184, EC 2.5.1.17). Catalysed by cob(I)alamin adenosyltransferase: btuR (S100390_v1c09250).
* Nicotinate D-ribonucleotide => Deamino-NAD+. ATP + Nicotinate D-ribonucleotide <=> Diphosphate + Deamino-NAD+ (R03005, EC 2.7.7.18). Catalysed by nicotinate-nucleotide adenylyltransferase: nadD (S100390_v1c05650).
* Deamino-NAD+ => NAD+. ATP + Deamino-NAD+ + Ammonia <=> AMP + Diphosphate + NAD+ (R00189, EC 6.3.1.5). Catalysed by NAD+ synthase: nadE (S100390_v1c06200).
* D-Fructose 6-phosphate => D-Mannose 6-phosphate. D-Mannose 6-phosphate <=> D-Fructose 6-phosphate (R00772, EC 5.3.1.8). Catalysed by mannose-6-phosphate isomerase: manA (S100390_v1c00590).
* Dihydropteroate => Dihydrofolate. ATP + Dihydropteroate + L-Glutamate <=> ADP + Orthophosphate + Dihydrofolate (R02237, EC 6.3.2.12, 6.3.2.17). Catalysed by dihydrofolate synthase / folylpolyglutamate synthase: folC (S100390_v1c01430).
* Dihydrofolate <=> Tetrahydrofolate. Tetrahydrofolate + NAD+ <=> Dihydrofolate + NADH + H+ (R00936, EC 1.5.1.3). Catalysed by dihydrofolate reductase: dfrA (S100390_v1c03790).
* Dihydrofolate <=> Tetrahydrofolate. Tetrahydrofolate + NADP+ <=> Dihydrofolate + NADPH + H+ (R00939, EC 1.5.1.3). Catalysed by dihydrofolate reductase: dfrA.
* Thiamine => Thiamin diphosphate. ATP + Thiamine <=> AMP + Thiamin diphosphate (R00619, EC 2.7.6.2). Catalysed by thiamine pyrophosphokinase: thiN (S100390_v1c08530).
* NAD+ => NADP+. ATP + NAD+ <=> ADP + NADP+ (R00104, EC 2.7.1.23). Catalysed by NAD+ kinase: ppnK (S100390_v1c08840).
* Dihydrofolate <=> Folate. Dihydrofolate + NAD+ <=> Folate + NADH + H+ (R02235, EC 1.5.1.3). Catalysed by dihydrofolate reductase: dfrA.
* Folate => Tetrahydrofolate. Tetrahydrofolate + 2 NAD+ <=> Folate + 2 NADH + 2 H+ (R00937, EC 1.5.1.3). Catalysed by dihydrofolate reductase: dfrA.
* Tetrahydrofolate <=> THF-L-glutamate. ATP + Tetrahydrofolate + L-Glutamate <=> ADP + Orthophosphate + THF-L-glutamate (R00942, EC 6.3.2.17). Catalysed by dihydrofolate synthase / folylpolyglutamate synthase: folC.
* Folate => Tetrahydrofolate. Tetrahydrofolate + 2 NADP+ <=> Folate + 2 NADPH + 2 H+ (R00940, EC 1.5.1.3). Catalysed by dihydrofolate reductase: dfrA.
* Dihydrofolate <=> Folate. Dihydrofolate + NADP+ <=> Folate + NADPH + H+ (R02236, EC 1.5.1.3). Catalysed by dihydrofolate reductase: dfrA.
* Enzyme N6-(dihydrolipoyl)lysine <=> Enzyme N6-(lipoyl)lysine. Enzyme N6-(dihydrolipoyl)lysine + NAD+ <=> Enzyme N6-(lipoyl)lysine + NADH + H+ (R07618, EC 1.8.1.4). Catalysed by dihydrolipoyl dehydrogenase: pdhD (S100390_v1c02780).
* L-Methionine => S-Adenosyl-L-methionine. Orthophosphate + Diphosphate + S-Adenosyl-L-methionine <=> ATP + L-Methionine + H2O (R00177, EC 2.5.1.6). Catalysed by S-adenosylmethionine synthetase: metK (S100390_v1c01000).
* Nicotinamide => Nicotinate. Nicotinamide + H2O <=> Nicotinate + Ammonia (R01268, EC 3.5.1.19). Catalysed by nicotinamidase/pyrazinamidase: pncA (S100390_v1c01600).
* Nicotinate => Nicotinate D-ribonucleotide. Nicotinate D-ribonucleotide + Diphosphate + ADP + Orthophosphate <=> Nicotinate + 5-Phospho-alpha-D-ribose 1-diphosphate + ATP + H2O + H+ (R01724, EC 6.3.4.21). Catalysed by nicotinate phosphoribosyltransferase: pncB (S100390_v1c09430).
* Cob(I)alamin => Cobamide coenzyme. ATP + Cob(I)alamin <=> Triphosphate + Cobamide coenzyme (R01492, EC 2.5.1.17). Catalysed by cob(I)alamin adenosyltransferase: btuR.
* Octanoic acid => [Lipoyl-carrier protein E2]-N6-octanoyl-L-lysine. ATP + Octanoic acid + Lipoyl-carrier protein E2 <=> [Lipoyl-carrier protein E2]-N6-octanoyl-L-lysine + AMP + Diphosphate (R12429, EC 6.3.1.20). Catalysed by lipoate---protein ligase: lplA (S100390_v1c02740).
* 7,8-Dihydrobiopterin => Tetrahydrobiopterin. Tetrahydrobiopterin + NADP+ <=> 7,8-Dihydrobiopterin + NADPH + H+ (R11765, EC 1.5.1.3). Catalysed by dihydrofolate reductase: dfrA.
* THF-polyglutamate <=> THF-polyglutamate. ATP + THF-polyglutamate(n) + L-Glutamate <=> ADP + Orthophosphate + THF-polyglutamate(n+1) (R04241, EC 6.3.2.17). Catalysed by dihydrofolate synthase / folylpolyglutamate synthase: folC.

[Modules complete in this genome]
* C1-unit interconversion, prokaryotes (M00140)
* Coenzyme A biosynthesis, pantothenate => CoA (M00120)
